One subsystem of 1196167.3 (emmamglass/PATHGENN), a genome-scale metabolic model of Listeria monocytogenes serotype 1/2a str. 10-4754: 4 reactions and 6 genes.
The model file names no subsystems; reactions are grouped by the subsystem or pathway that their identifiers have in BiGG, VMH, KEGG or MetaCyc, so a group may be only a fragment of its pathway.
The model names genes by KEGG entries, such as lmo:lmo1370. These are probably homologs, not this organism's own genes.

- Butyrate + ATP <=> Butanoylphosphate + ADP in the cytosol. Atp:Butanoate 1-Phosphotransferase (EC 2.7.2.7), encoded by lmo:lmo1370.
- Phosphate + Butyryl-CoA <=> Butanoylphosphate + CoA in the cytosol. Butanoyl-Coa:Phosphate Butanoyltransferase (EC 2.3.1.19), encoded by lmn:LM5578_1508 or cni:Calni_0776.
- Butanal + NAD + CoA <=> Butyryl-CoA + NADH + H+ in the cytosol. butanal dehydrogenase (EC 1.2.1.10, 1.2.1.57, 1.2.1.87), encoded by lmn:LM5578_1252 or lmt:LMRG_01332.
- H+ + (2S)-2-hydroxy-2-methyl-3-oxobutanoate => (-)-acetoin + CO2 in the cytosol. (S)-2-Hydroxy-2-Methyl-3-Oxobutanoate Carboxy-Lyase (EC 4.1.1.5), encoded by lmo:lmo1992.

Genes: lmo:lmo1370, lmn:LM5578_1252, lmt:LMRG_01332, lmn:LM5578_1508, cni:Calni_0776, lmo:lmo1992

Subsystem: Butanoate metabolism